Pathway: Amino sugar and nucleotide sugar metabolism - Hydrogenophaga sp. PBC
KEGG pathway hyb00520
Organism: Hydrogenophaga sp. PBC (Prokaryotes > Bacteria > Betaproteobacteria > Hydrogenophaga)
Projected from a reference pathway through KEGG orthologs, so not all of it need apply to this organism.
Class: Metabolism > Glycan biosynthesis and metabolism

UDP-MurNAc biosynthesis, Fru-6P => UDP-MurNAc (module M00995, complete in this genome)
Step 1: D-Fructose 6-phosphate => D-Glucosamine 6-phosphate. L-Glutamine + D-Fructose 6-phosphate <=> L-Glutamate + D-Glucosamine 6-phosphate (R00768, EC 2.6.1.16). Catalysed by glutamine---fructose-6-phosphate transaminase (isomerizing): Q5W_00670.
Step 2: D-Glucosamine 6-phosphate <=> alpha-D-Glucosamine 1-phosphate. alpha-D-Glucosamine 1-phosphate <=> D-Glucosamine 6-phosphate (R02060, EC 5.4.2.10). Catalysed by phosphoglucosamine mutase: Q5W_07830.
Step 3: alpha-D-Glucosamine 1-phosphate => N-Acetyl-alpha-D-glucosamine 1-phosphate. Acetyl-CoA + alpha-D-Glucosamine 1-phosphate <=> CoA + N-Acetyl-alpha-D-glucosamine 1-phosphate (R05332, EC 2.3.1.157). Catalysed by bifunctional UDP-N-acetylglucosamine pyrophosphorylase / glucosamine-1-phosphate N-acetyltransferase: Q5W_00655.
Step 4: N-Acetyl-alpha-D-glucosamine 1-phosphate => UDP-N-acetyl-alpha-D-glucosamine. UTP + N-Acetyl-alpha-D-glucosamine 1-phosphate <=> Diphosphate + UDP-N-acetyl-alpha-D-glucosamine (R00416, EC 2.7.7.23). Catalysed by bifunctional UDP-N-acetylglucosamine pyrophosphorylase / glucosamine-1-phosphate N-acetyltransferase: Q5W_00655.
Step 5: UDP-N-acetyl-alpha-D-glucosamine => UDP-N-acetyl-3-(1-carboxyvinyl)-D-glucosamine. Phosphoenolpyruvate + UDP-N-acetyl-alpha-D-glucosamine <=> UDP-N-acetyl-3-(1-carboxyvinyl)-D-glucosamine + Orthophosphate (R00660, EC 2.5.1.7). Catalysed by UDP-N-acetylglucosamine 1-carboxyvinyltransferase: Q5W_02270.
Step 6: UDP-N-acetyl-3-(1-carboxyvinyl)-D-glucosamine => UDP-N-acetylmuramate. UDP-N-acetylmuramate + NAD+ <=> UDP-N-acetyl-3-(1-carboxyvinyl)-D-glucosamine + NADH + H+ (R03191, EC 1.3.1.98). Catalysed by UDP-N-acetylmuramate dehydrogenase: Q5W_03820. Alternatively: UDP-N-acetylmuramate + NADP+ <=> UDP-N-acetyl-3-(1-carboxyvinyl)-D-glucosamine + NADPH + H+ (R03192, EC 1.3.1.98). Catalysed by UDP-N-acetylmuramate dehydrogenase: Q5W_03820.

GDP-Man biosynthesis, Fru-6P => GDP-Man (module M01000, complete in this genome)
Step 1: D-Fructose 6-phosphate <=> D-Mannose 6-phosphate. D-Mannose 6-phosphate <=> D-Fructose 6-phosphate (R00772, EC 5.3.1.8). Catalysed by mannose-1-phosphate guanylyltransferase / mannose-6-phosphate isomerase: Q5W_15020.
Step 2: D-Mannose 6-phosphate <=> D-Mannose 1-phosphate (R01818, EC 5.4.2.8). Catalysed by phosphomannomutase: Q5W_03935.
Step 3: D-Mannose 1-phosphate <=> GDP-mannose. GTP + D-Mannose 1-phosphate <=> Diphosphate + GDP-mannose (R00885, EC 2.7.7.13). Catalysed by mannose-1-phosphate guanylyltransferase / mannose-6-phosphate isomerase: Q5W_15020.

UDP-GlcA/GalA biosynthesis, UDP-Glc => UDP-GlcA => UDP-GalA (module M00999, complete in this genome)
Step 1: UDP-glucose => UDP-glucuronate. UDP-glucose + H2O + 2 NAD+ <=> UDP-glucuronate + 2 NADH + 2 H+ (R00286, EC 1.1.1.22). Catalysed by UDPglucose 6-dehydrogenase: Q5W_11650.
Step 2: UDP-glucuronate <=> UDP-D-galacturonate (R01385, EC 5.1.3.6). Catalysed by UDP-glucuronate 4-epimerase: Q5W_03215.

UDP-MurNAc biosynthesis, anhMurNAc => UDP-MurNAc (module M00996, partly present)
Step 1: 1,6-Anhydro-N-acetyl-beta-muramate => N-Acetylmuramic acid 6-phosphate. Reaction R12755. No gene is listed for this step.
Step 2: N-Acetylmuramic acid 6-phosphate => N-Acetylmuramate. N-Acetylmuramic acid 6-phosphate + H2O <=> N-Acetylmuramate + Orthophosphate (R11785, EC 3.1.3.105). Catalysed by N-acetyl-D-muramate 6-phosphate phosphatase: Q5W_06505.
Step 3: N-Acetylmuramate => N-Acetylmuramic acid alpha-1-phosphate. N-Acetylmuramate + ATP <=> N-Acetylmuramic acid alpha-1-phosphate + ADP (R11024, EC 2.7.1.221). Catalysed by N-acetylmuramate 1-kinase: Q5W_19425.
Step 4: N-Acetylmuramic acid alpha-1-phosphate => UDP-N-acetylmuramate. N-Acetylmuramic acid alpha-1-phosphate + UTP <=> UDP-N-acetylmuramate + Diphosphate (R11025, EC 2.7.7.99). Catalysed by N-acetyl-alpha-D-muramate 1-phosphate uridylyltransferase: Q5W_19370.

UDP-Glc biosynthesis, Glc => UDP-Glc (module M00549, partly present)
Step 1: alpha-D-Glucose => alpha-D-Glucose 6-phosphate. ATP + alpha-D-Glucose <=> ADP + alpha-D-Glucose 6-phosphate (R01786, EC 2.7.1.2). Catalysed by glucokinase: Q5W_00505.
Step 2: alpha-D-Glucose 6-phosphate <=> D-Glucose 1-phosphate. Reaction R00959. No gene is listed for this step.
Step 3: D-Glucose 1-phosphate <=> UDP-glucose. UTP + D-Glucose 1-phosphate <=> Diphosphate + UDP-glucose (R00289, EC 2.7.7.9). Catalysed by UTP--glucose-1-phosphate uridylyltransferase: Q5W_15015.

Further reactions
* UDP-glucose <=> UDP-alpha-D-galactose (R00291, EC 5.1.3.2). Catalysed by UDP-glucose 4-epimerase: Q5W_15025.
* N-Acetyl-D-glucosamine => N-Acetyl-alpha-D-glucosamine 1-phosphate. N-Acetyl-D-glucosamine + ATP <=> N-Acetyl-alpha-D-glucosamine 1-phosphate + ADP (R08968, EC 2.7.1.162, 2.7.1.-). Catalysed by N-acetylmuramate 1-kinase: Q5W_19425.
* Chitobiose => N-Acetyl-D-glucosamine. Chitobiose + H2O <=> 2 N-Acetyl-D-glucosamine (R00022, EC 3.2.1.52). Catalysed by beta-N-acetylhexosaminidase: Q5W_14820.
* alpha-D-Glucose 6-phosphate <=> beta-D-Fructose 6-phosphate (R02740, EC 5.3.1.9). Catalysed by glucose-6-phosphate isomerase: Q5W_05610.
* alpha-D-Glucose 6-phosphate <=> D-Fructose 6-phosphate (R13199, EC 5.3.1.9). Catalysed by glucose-6-phosphate isomerase: Q5W_05610.
* D-Mannose => D-Mannose 6-phosphate. Protein N(pi)-phospho-L-histidine + D-Mannose <=> Protein histidine + D-Mannose 6-phosphate (R02630, EC 2.7.1.191). Catalysed by mannose PTS system EIIA component: Q5W_24870.
* GDP-L-fucose <=> GDP-4-dehydro-6-deoxy-D-mannose. GDP-L-fucose + NADP+ <=> GDP-4-dehydro-6-deoxy-D-mannose + NADPH + H+ (R05692, EC 1.1.1.271). Catalysed by GDP-L-fucose synthase: Q5W_14035, Q5W_23940.
* D-Fructose => D-Fructose 6-phosphate. ATP + D-Fructose <=> ADP + D-Fructose 6-phosphate (R00760, EC 2.7.1.4). Catalysed by fructokinase: Q5W_20180.

Other genes on the map
* Q5W_21470: oxidoreductase [K13016; EC 1.1.1.335]
* Q5W_21485: aminotransferase DegT [K13017; EC 2.6.1.98]
* Q5W_21480: serine acetyltransferase [K13018; EC 2.3.1.201]
* Q5W_21465: Vi polysaccharide biosynthesis protein VipA/TviB [K02474; EC 1.1.1.136, 1.1.1.-]
* Q5W_21525: UDP-glucose 4-epimerase [K15894; EC 4.2.1.115]
* Q5W_14030: GDP-mannose 4,6-dehydratase [K01711; EC 4.2.1.47]
* Q5W_23935: GDP-mannose 4,6-dehydratase [K01711; EC 4.2.1.47]
* Q5W_15835: CDP-6-deoxy-delta-3,4-glucoseen reductase [K00523; EC 1.17.1.1]

Modules complete in this genome
* UDP-GlcNAc biosynthesis, prokaryotes, Fru-6P => UDP-GlcNAc (M00909)
* UDP-MurNAc biosynthesis, Fru-6P => UDP-MurNAc (M00995)
* UDP-GlcA/GalA biosynthesis, UDP-Glc => UDP-GlcA => UDP-GalA (M00999)
* GDP-Man biosynthesis, Fru-6P => GDP-Man (M01000)
